Porphyrin and chlorophyll metabolism in Bacillus paralicheniformis
Subsystem of 1648923.37 (emmamglass/ProbioticsAndWomensHealth), a genome-scale metabolic model of Bacillus paralicheniformis. It holds 33 reactions and 40 genes.
The model file names no subsystems; reactions are grouped by the subsystem or pathway that their identifiers have in BiGG, VMH, KEGG or MetaCyc, so a group may be only a fragment of its pathway.
Identifiers like bpsa:BBU_1201 are KEGG genes, often of other species, which seem to stand in for this genome's matching genes.

- Dimethylbenzimidazole + Nicotinate ribonucleotide <-> alpha-Ribazole 5'-phosphate + H+ + Niacin in the cytosol. CobT (EC 2.4.2.21), encoded by bpsa:BBU_1201.
- H2O + alpha-Ribazole 5'-phosphate -> alpha-Ribazole + Phosphate in the cytosol. alpha-ribazole 5-phosphate phosphatase (EC 3.1.3.73), encoded by mick:B1A86_00004680 or cvt:B843_09320 or thep:DYI95_010310.
- Cobalt-precorrin 5B + S-Adenosyl-L-methionine <-> Cobalt-precorrin 6 + S-Adenosyl-homocysteine + H+ in the cytosol. S-Adenosyl-L-Methionine:Cobalt-Precorrin-5B (C1)-Methyltransferase (EC 2.1.1.195), encoded by pth:PTH_0951 or fpa:FPR_29210 or fpr:FP2_02770.
- Precorrin 5 + H2O + S-Adenosyl-L-methionine <-> Precorrin 6A + S-Adenosyl-homocysteine + Acetate + 2 H+ in the cytosol. Precorrin 5 <=> Precorrin 6X (EC 2.1.1.152), encoded by mbry:B1812_16085.
- Precorrin 4 + S-Adenosyl-L-methionine <-> Precorrin 5 + S-Adenosyl-homocysteine + H+ in the cytosol. S-adenosyl-L-methionine:precorrin-4 C11 methyltransferase (EC 2.1.1.133), encoded by thet:F1847_05495.
- Cobalt-precorrin 4 + S-Adenosyl-L-methionine <-> Cobalt-precorrin 5 + S-Adenosyl-homocysteine in the cytosol. Precorrin-4 C11-Methyltransferase (EC 2.1.1.133), encoded by thet:F1847_05495.
- 2 S-Adenosyl-L-methionine + UroporphyrinogenIII <-> 2 S-Adenosyl-homocysteine + H+ + Precorrin 2 in the cytosol. Uroporphyrinogen Methyltransferase (EC 2.1.1.107), encoded by blh:BaLi_c18150 or blh:BaLi_c05070.
- NAD + Precorrin 2 <-> NADH + 2 H+ + Sirohydrochlorin in the cytosol. S-Adenosyl-L-methionine:uroporphyrin-III C-methyltransferase (EC 1.3.1.76), encoded by blh:BaLi_c18170.
- Sirohydrochlorin + Fe2+ <-> 2 H+ + Siroheme in the cytosol. Sirohydrochlorin Ferrochelatase (EC 4.99.1.4), encoded by blh:BaLi_c18170 or blh:BaLi_c18160.
- Co2+ + Sirohydrochlorin <-> Cobalt-precorrin 2 + 2 H+ in the cytosol. Anaerobic Cobalt Chelatase (EC 4.99.1.3), encoded by sob:CSE16_00845 or kal:KALB_1452 or lgo:JCM16774_2166.
- O2 + 4 H+ + 4 Fe2+ <-> 4 fe3 + 2 H2O in the cytosol. Ferroxidase, Iron Ii:Oxygen Oxidoreductase (EC 1.16.3.1), encoded by tep:TepRe1_0133.
- UroporphyrinogenI + 4 H+ -> CoproporphyrinogenI + 4 CO2 in the cytosol. RXN-10642 (EC 4.1.1.37), encoded by blh:BaLi_c12130.
- L-Glutamate1-semialdehyde <-> 5-Aminolevulinate in the cytosol. (S)-4-Amino-5-oxopentanoate 4,5-aminomutase (EC 5.4.3.8), encoded by blh:BaLi_c30390 or blh:BaLi_c10030.
- 2 5-Aminolevulinate -> 2 H2O + H+ + Porphobilinogen in the cytosol. 5-Aminolevulinate hydro-lyase(adding 5-aminolevulinate and (EC 4.2.1.24), encoded by blh:BaLi_c30400.
- 4 Porphobilinogen + H2O -> Hydroxymethylbilane + 4 NH3 in the cytosol. (4-[2-carboxyethyl]-3-[carboxymethyl]pyrrol-2-yl)methyltransferase (hydrolysing) (EC 2.5.1.61, 4.3.1.8), encoded by blh:BaLi_c30420.
- Hydroxymethylbilane <-> H2O + UroporphyrinogenIII in the cytosol. Hydroxymethylbilane hydro-lyase(cyclizing) (EC 4.2.1.75), encoded by blh:BaLi_c29410 or ial:IALB_0540 or blh:BaLi_c05070 or blh:BaLi_c30410.
- UroporphyrinogenIII + 4 H+ -> CoproporphyrinogenIII + 4 CO2 in the cytosol. Uroporphyrinogen Iii Decarboxylase (EC 4.1.1.37), encoded by blh:BaLi_c12130.
- 2 S-Adenosyl-L-methionine + CoproporphyrinogenIII <-> 2 CO2 + 2 L-Methionine + ProtoporphyrinogenIX + 2 5'-Deoxyadenosine in the cytosol. Coproporphyrinogen-Iii:S-Adenosyl-L-Methionine Oxidoreductase(Decarboxylating) (EC 1.3.98.3, 1.3.99.22), encoded by blh:BaLi_c28240 or blh:BaLi_c11800.
- 2 ProtoporphyrinogenIX + 3 O2 <-> 6 H2O + 2 Protoporphyrin in the cytosol. Protoporphyrinogen Oxidase (Ppox) (EC 1.3.3.4), encoded by blh:BaLi_c12150.
- Protoporphyrin + Fe2+ <-> Heme + 2 H+ in the cytosol. FCLT (EC 4.99.1.1), encoded by aji:C0Z10_02090 or bli:BL01073 or blh:BaLi_c41250.
- H2O + Heme + Farnesyldiphosphate <-> hemeO + PPi + H+ in the cytosol. Heme O Biosynthesis (EC 2.5.1.-), encoded by blh:BaLi_c17400 or blh:BaLi_c08540.
- Mg + H2O + ATP + Protoporphyrin <-> Mg-protoporphyrin IX + ADP + Phosphate + 3 H+ in the cytosol. Magnesium-protoporphyrin IX chelatase (EC 6.6.1.1), encoded by mka:MK0192.
- Cobalt-precorrin 8 <-> Cobyrinate + H+ in the cytosol. precorrin-8X methylmutase (EC 5.4.1.2, 5.4.99.60), encoded by len:LEP3755_63990 or oac:Oscil6304_2048.
- Precorrin 8 + 3 H+ <-> Hydrogenobyrinate in the cytosol. Precorrin 8X 11,12-methylmutase (EC 5.4.1.2, 5.4.99.61), encoded by len:LEP3755_63990 or oac:Oscil6304_2048.
- (R)-1-Aminopropan-2-yl phosphate + Adenosylcobyric acid + ATP <-> ADP + Phosphate + H+ + Adenosyl cobinamide phosphate in the cytosol. Adenosylcobinamide-Phosphate Synthase (EC 6.3.1.10), encoded by thv:ADU37_CDS17790.
- Adenosyl cobinamide + GTP <-> Adenosyl cobinamide phosphate + GDP + H+ in the cytosol. rxn04413 (EC 2.7.1.156), encoded by adg:Adeg_1704.
- GTP + Adenosyl cobinamide phosphate <-> Adenosylcobinamide-GDP + PPi in the cytosol. Adenosyl cobinamide phosphate guanyltransferase (EC 2.7.7.62), encoded by adg:Adeg_1704.
- Adenosyl cobinamide + ATP <-> Adenosyl cobinamide phosphate + ADP + H+ in the cytosol. Adenosyl cobinamide kinase (EC 2.7.1.156), encoded by adg:Adeg_1704.
- 1-Aminopropan-2-ol + ATP + Adenosylcobyric acid <-> ADP + Phosphate + H+ + Adenosyl cobinamide in the cytosol. adenosylcobyric acid:(R)-1-aminopropan-2-ol ligase (ADP-forming) (EC 6.3.1.10), encoded by thv:ADU37_CDS17790.
- Cobinamide + ATP <-> Triphosphate + Adenosyl cobinamide in the cytosol. ATP:cobinamide Cobeta-adenosyltransferase (EC 2.5.1.17), encoded by blh:BaLi_c35620.
- Cob(I)yrinate diamide + ATP <-> Adenosyl cobyrinate diamide + Triphosphate in the cytosol. ATP:cob(I)yrinic acid-a,c-diamide Cobeta-adenosyltransferase (EC 2.5.1.17), encoded by blh:BaLi_c35620.
- Cbl + ATP <-> Calomide + Triphosphate in the cytosol. Atp:Cob(I)Alamin Co-Beta-Adenosyltransferase (EC 2.5.1.17), encoded by blh:BaLi_c35620.
- Protochlorophyllide + H2O + ATP + H+ <-> Chlorophyllide + ADP + Phosphate in the cytosol. Atp-Dependent Ferredoxin:Protochlorophyllide-A 7,8-Oxidoreductase (EC 1.18.-.-, 1.3.7.7), encoded by bgz:XH91_02755.

Genes: blh:BaLi_c18170, blh:BaLi_c18160, sob:CSE16_00845, kal:KALB_1452, lgo:JCM16774_2166, bpsa:BBU_1201, blh:BaLi_c30420, pth:PTH_0951, fpa:FPR_29210, fpr:FP2_02770, aji:C0Z10_02090, bli:BL01073, blh:BaLi_c41250, tep:TepRe1_0133, blh:BaLi_c12130, adg:Adeg_1704, mick:B1A86_00004680, cvt:B843_09320, thep:DYI95_010310, blh:BaLi_c29410, ial:IALB_0540, blh:BaLi_c05070, blh:BaLi_c30410, mbry:B1812_16085, thet:F1847_05495, blh:BaLi_c30390, blh:BaLi_c10030, blh:BaLi_c18150, blh:BaLi_c30400, len:LEP3755_63990, oac:Oscil6304_2048, blh:BaLi_c12150, blh:BaLi_c17400, blh:BaLi_c08540, mka:MK0192, thv:ADU37_CDS17790, blh:BaLi_c28240, blh:BaLi_c11800, blh:BaLi_c35620, bgz:XH91_02755